A KEGG organism pathway
Organism: Aeromonas hydrophila MX16A (Prokaryotes > Bacteria > other Gammaproteobacteria > Aeromonas) (part 2 of 2)
Genes are placed on KEGG's reference pathway by orthology. The organism may not use every step.

Reaction sequence 10:
Step 3: N-Carbamoyl-L-aspartate => (S)-Dihydroorotate. (S)-Dihydroorotate + H2O <=> N-Carbamoyl-L-aspartate (R01993, EC 3.5.2.3). Catalysed by dihydroorotase: BOQ57_13330, BOQ57_20430.
Step 4: (S)-Dihydroorotate => Orotate. (S)-Dihydroorotate + Quinone <=> Orotate + Hydroquinone (R01868, EC 1.3.5.2). Catalysed by dihydroorotate dehydrogenase: BOQ57_10830.
Step 5: Orotate + 5-Phospho-alpha-D-ribose 1-diphosphate => Orotidine 5'-phosphate. Orotidine 5'-phosphate + Diphosphate <=> Orotate + 5-Phospho-alpha-D-ribose 1-diphosphate (R01870, EC 2.4.2.10). Catalysed by orotate phosphoribosyltransferase: BOQ57_21780.
Step 6: Orotidine 5'-phosphate => UMP. Orotidine 5'-phosphate <=> UMP + CO2 (R00965, EC 4.1.1.23). Catalysed by orotidine-5'-phosphate decarboxylase: BOQ57_08895.

Reaction sequence 11:
Step 1: UMP <=> UDP. ATP + UMP <=> ADP + UDP (R00158, EC 2.7.4.22). Catalysed by uridylate kinase: BOQ57_05705.
Step 2: UDP <=> UTP. ATP + UDP <=> ADP + UTP (R00156, EC 2.7.4.6). Catalysed by nucleoside-diphosphate kinase: BOQ57_08605.
Step 3: UTP => CTP. ATP + UTP + Ammonia <=> ADP + Orthophosphate + CTP (R00571, EC 6.3.4.2). Catalysed by CTP synthase: BOQ57_04060. Alternatively: ATP + UTP + L-Glutamine + H2O <=> ADP + Orthophosphate + CTP + L-Glutamate (R00573, EC 6.3.4.2). Catalysed by CTP synthase: BOQ57_04060.
Step 4: CTP <=> CDP. ATP + CDP <=> ADP + CTP (R00570, EC 2.7.4.6). Catalysed by nucleoside-diphosphate kinase: BOQ57_08605.

Reaction sequence 12:
Step 1: L-Aspartate => Iminoaspartate. L-Aspartate + Oxygen <=> Iminoaspartate + Hydrogen peroxide (R00481, EC 1.4.3.16). Catalysed by L-aspartate oxidase: BOQ57_03925.
Step 2: Iminoaspartate => Quinolinate. Quinolinate + 2 H2O + Orthophosphate <=> Iminoaspartate + Glycerone phosphate (R04292, EC 2.5.1.72). Catalysed by quinolinate synthase: BOQ57_18890.
Step 3: Quinolinate => Nicotinate D-ribonucleotide. Nicotinate D-ribonucleotide + Diphosphate + CO2 <=> Quinolinate + 5-Phospho-alpha-D-ribose 1-diphosphate (R03348, EC 2.4.2.19). Catalysed by nicotinate-nucleotide pyrophosphorylase (carboxylating): BOQ57_20180.
Step 4: Nicotinate D-ribonucleotide => Deamino-NAD+. ATP + Nicotinate D-ribonucleotide <=> Diphosphate + Deamino-NAD+ (R03005, EC 2.7.7.18). Catalysed by nicotinate-nucleotide adenylyltransferase: BOQ57_16655.
Step 5: Deamino-NAD+ => NAD+. ATP + Deamino-NAD+ + L-Glutamine + H2O <=> AMP + Diphosphate + NAD+ + L-Glutamate (R00257, EC 6.3.5.1). Catalysed by NAD+ synthase (glutamine-hydrolysing): BOQ57_03420.

Reaction sequence 13:
Step 1: Pantothenate => D-4'-Phosphopantothenate. ATP + Pantothenate <=> ADP + D-4'-Phosphopantothenate (R03018, EC 2.7.1.33). Catalysed by type I pantothenate kinase: BOQ57_21050.
Step 2: D-4'-Phosphopantothenate => (R)-4'-Phosphopantothenoyl-L-cysteine. CTP + D-4'-Phosphopantothenate + L-Cysteine <=> CMP + Diphosphate + (R)-4'-Phosphopantothenoyl-L-cysteine (R04231, EC 6.3.2.5). Catalysed by phosphopantothenoylcysteine decarboxylase / phosphopantothenate---cysteine ligase: BOQ57_00665.
Step 3: (R)-4'-Phosphopantothenoyl-L-cysteine => Pantetheine 4'-phosphate. (R)-4'-Phosphopantothenoyl-L-cysteine <=> Pantetheine 4'-phosphate + CO2 (R03269, EC 4.1.1.36). Catalysed by phosphopantothenoylcysteine decarboxylase / phosphopantothenate---cysteine ligase: BOQ57_00665.
Step 4: Pantetheine 4'-phosphate => Dephospho-CoA. ATP + Pantetheine 4'-phosphate <=> Diphosphate + Dephospho-CoA (R03035, EC 2.7.7.3). Catalysed by pantetheine-phosphate adenylyltransferase: BOQ57_00700.
Step 5: Dephospho-CoA => CoA. ATP + Dephospho-CoA <=> ADP + CoA (R00130, EC 2.7.1.24). Catalysed by dephospho-CoA kinase: BOQ57_20210.

Reaction sequence 14:
Step 1: Pimeloyl-[acyl-carrier protein] => 8-Amino-7-oxononanoate. Pimeloyl-[acyl-carrier protein] + L-Alanine <=> 8-Amino-7-oxononanoate + Acyl-carrier protein + CO2 (R10124, EC 2.3.1.47). Catalysed by 8-amino-7-oxononanoate synthase: BOQ57_07200.
Step 2: New starting compound: Pimeloyl-CoA => 8-Amino-7-oxononanoate. Pimeloyl-CoA + L-Alanine <=> 8-Amino-7-oxononanoate + CoA + CO2 (R03210, EC 2.3.1.47). Catalysed by 8-amino-7-oxononanoate synthase: BOQ57_07200.
Step 3: 8-Amino-7-oxononanoate => 7,8-Diaminononanoate. S-Adenosyl-L-methionine + 8-Amino-7-oxononanoate <=> S-Adenosyl-4-methylthio-2-oxobutanoate + 7,8-Diaminononanoate (R03231, EC 2.6.1.62). Catalysed by adenosylmethionine---8-amino-7-oxononanoate aminotransferase: BOQ57_07190.
Step 4: 7,8-Diaminononanoate => Dethiobiotin. ATP + 7,8-Diaminononanoate + CO2 <=> ADP + Orthophosphate + Dethiobiotin (R03182, EC 6.3.3.3). Catalysed by dethiobiotin synthetase: BOQ57_07210.
Step 5: Dethiobiotin => Biotin. Dethiobiotin + Sulfur donor + 2 S-Adenosyl-L-methionine + 2 e- + 2 H+ <=> Biotin + 2 L-Methionine + 2 5'-Deoxyadenosine (R01078, EC 2.8.1.6). Catalysed by biotin synthase: BOQ57_07195.

Reaction sequence 15:
Step 1: GTP => (8S)-3',8-Cyclo-7,8-dihydroguanosine 5'-triphosphate. GTP + S-Adenosyl-L-methionine + Reduced acceptor <=> (8S)-3',8-Cyclo-7,8-dihydroguanosine 5'-triphosphate + 5'-Deoxyadenosine + L-Methionine + Acceptor (R09394, EC 4.1.99.22). Catalysed by GTP 3',8-cyclase: moaA (BOQ57_07670).
Step 2: (8S)-3',8-Cyclo-7,8-dihydroguanosine 5'-triphosphate => Precursor Z. (8S)-3',8-Cyclo-7,8-dihydroguanosine 5'-triphosphate + H2O <=> Precursor Z + Diphosphate (R11372, EC 4.6.1.17). Catalysed by cyclic pyranopterin monophosphate synthase: BOQ57_07715.
Step 3: Precursor Z => Molybdopterin. Precursor Z + 2 Thiocarboxy-[sulfur-carrier protein] <=> Molybdopterin + 2 Sulfur-carrier protein (R09395, EC 2.8.1.12). Catalysed by molybdopterin synthase catalytic subunit: BOQ57_07725.
Step 4: Molybdopterin => Adenylated molybdopterin. ATP + Molybdopterin <=> Diphosphate + Adenylated molybdopterin (R09726, EC 2.7.7.75). Catalysed by molybdopterin adenylyltransferase: BOQ57_07710; molybdopterin adenylyltransferase: BOQ57_17305.
Step 5: Adenylated molybdopterin => Molybdoenzyme molybdenum cofactor. Adenylated molybdopterin + Molybdate <=> Molybdoenzyme molybdenum cofactor + AMP + H2O (R09735, EC 2.10.1.1). Catalysed by molybdopterin molybdotransferase: BOQ57_07755, BOQ57_15780.

Reaction sequence 16:
Step 1: IMP => N6-(1,2-Dicarboxyethyl)-AMP. GTP + IMP + L-Aspartate <=> GDP + Orthophosphate + N6-(1,2-Dicarboxyethyl)-AMP (R01135, EC 6.3.4.4). Catalysed by adenylosuccinate synthase: BOQ57_15945.
Step 2: N6-(1,2-Dicarboxyethyl)-AMP => AMP. N6-(1,2-Dicarboxyethyl)-AMP <=> Fumarate + AMP (R01083, EC 4.3.2.2). Catalysed by adenylosuccinate lyase: BOQ57_06890.
Step 3: AMP => ADP. ATP + AMP <=> 2 ADP (R00127, EC 2.7.4.3). Catalysed by adenylate kinase: BOQ57_12750.
Step 4: ADP => ATP. ATP + NDP <=> ADP + Nucleoside triphosphate (R00331, EC 2.7.4.6). Catalysed by nucleoside-diphosphate kinase: BOQ57_08605.

Reaction sequence 17:
Step 1: Tetrahydrofolate => 5,10-Methylenetetrahydrofolate. 5,10-Methylenetetrahydrofolate + Glycine + H2O <=> Tetrahydrofolate + L-Serine (R00945, EC 2.1.2.1). Catalysed by glycine hydroxymethyltransferase: glyA (BOQ57_17075).
Step 2: 5,10-Methylenetetrahydrofolate <=> 5,10-Methenyltetrahydrofolate. 5,10-Methylenetetrahydrofolate + NADP+ <=> 5,10-Methenyltetrahydrofolate + NADPH (R01220, EC 1.5.1.5). Catalysed by methylenetetrahydrofolate dehydrogenase (NADP+) / methenyltetrahydrofolate cyclohydrolase: BOQ57_09100.
Step 3: 5,10-Methenyltetrahydrofolate <=> 10-Formyltetrahydrofolate. 5,10-Methenyltetrahydrofolate + H2O <=> 10-Formyltetrahydrofolate + H+ (R01655, EC 3.5.4.9). Catalysed by methylenetetrahydrofolate dehydrogenase (NADP+) / methenyltetrahydrofolate cyclohydrolase: BOQ57_09100.
Step 4: 10-Formyltetrahydrofolate => Tetrahydrofolate. Tetrahydrofolate + Formate + ATP <=> ADP + Orthophosphate + 10-Formyltetrahydrofolate (R00943, EC 6.3.4.3). Catalysed by formate--tetrahydrofolate ligase: BOQ57_07770.

Reaction sequence 18:
Step 1: Octanoyl-[acp] => [Lipoyl-carrier protein E2]-N6-octanoyl-L-lysine. Octanoyl-[acp] + Lipoyl-carrier protein E2 <=> [Lipoyl-carrier protein E2]-N6-octanoyl-L-lysine + Acyl-carrier protein (R12427, EC 2.3.1.181). Catalysed by lipoyl(octanoyl) transferase: BOQ57_16705.
Step 2: [Lipoyl-carrier protein E2]-N6-octanoyl-L-lysine => Enzyme N6-(dihydrolipoyl)lysine. [Lipoyl-carrier protein E2]-N6-octanoyl-L-lysine + [Fe-S] cluster scaffold protein carrying a [4Fe-4S]2+ cluster + 2 S-Adenosyl-L-methionine + 2 Reduced [2Fe-2S] ferredoxin + 8 H+ <=> Enzyme N6-(dihydrolipoyl)lysine + [Fe-S] cluster scaffold protein + 2 Hydrogen sulfide + 4 Fe2+ + 2 L-Methionine + 2 5'-Deoxyadenosine + 2 Oxidized [2Fe-2S] ferredoxin (R12423, EC 2.8.1.8). Catalysed by lipoyl synthase: BOQ57_16710.
Step 3: From the substrate of step 1: Octanoyl-[acp] => [Glycine cleavage system H]-N6-octanoyl-L-lysine. Octanoyl-[acp] + Glycine cleavage system H <=> [Glycine cleavage system H]-N6-octanoyl-L-lysine + Acyl-carrier protein (R12428, EC 2.3.1.181). Catalysed by lipoyl(octanoyl) transferase: BOQ57_16705.
Step 4: [Glycine cleavage system H]-N6-octanoyl-L-lysine => Dihydrolipoylprotein. [Glycine cleavage system H]-N6-octanoyl-L-lysine + [Fe-S] cluster scaffold protein carrying a [4Fe-4S]2+ cluster + 2 S-Adenosyl-L-methionine + 2 Reduced [2Fe-2S] ferredoxin + 8 H+ <=> Dihydrolipoylprotein + [Fe-S] cluster scaffold protein + 2 Hydrogen sulfide + 4 Fe2+ + 2 L-Methionine + 2 5'-Deoxyadenosine + 2 Oxidized [2Fe-2S] ferredoxin (R12424, EC 2.8.1.8). Catalysed by lipoyl synthase: BOQ57_16710.

Reaction sequence 19:
Step 1: L-Glutamate => gamma-L-Glutamyl-L-cysteine. ATP + L-Glutamate + L-Cysteine <=> ADP + Orthophosphate + gamma-L-Glutamyl-L-cysteine (R00894, EC 6.3.2.2). Catalysed by glutamate---cysteine ligase: BOQ57_03530.
Step 2: gamma-L-Glutamyl-L-cysteine => Glutathione. ATP + gamma-L-Glutamyl-L-cysteine + Glycine <=> ADP + Orthophosphate + Glutathione (R00497, EC 6.3.2.3). Catalysed by glutathione synthase: BOQ57_16020.

Reaction sequence 20 (genes listed for only part of it):
Step 1: Malonyl-[acyl-carrier protein] => Malonyl-[acp] methyl ester. S-Adenosyl-L-methionine + Malonyl-[acyl-carrier protein] <=> S-Adenosyl-L-homocysteine + Malonyl-[acp] methyl ester (R09543, EC 2.1.1.197). Catalysed by malonyl-CoA O-methyltransferase: BOQ57_07205.
Step 2: Malonyl-[acp] methyl ester => 3-Ketoglutaryl-[acp] methyl ester. Malonyl-[acp] methyl ester + Malonyl-[acyl-carrier protein] <=> 3-Ketoglutaryl-[acp] methyl ester + CO2 + Acyl-carrier protein (R10115, EC 2.3.1.179, 2.3.1.41). Catalysed by 3-oxoacyl-[acyl-carrier-protein] synthase I: BOQ57_09675, BOQ57_17330; 3-oxoacyl-[acyl-carrier-protein] synthase II: BOQ57_11050, BOQ57_17315.
Step 3: 3-Ketoglutaryl-[acp] methyl ester => 3-Hydroxyglutaryl-[acp] methyl ester. 3-Ketoglutaryl-[acp] methyl ester + NADPH + H+ <=> 3-Hydroxyglutaryl-[acp] methyl ester + NADP+ (R10116, EC 1.1.1.100). Catalysed by 3-oxoacyl-[acyl-carrier protein] reductase: fabG (BOQ57_11060), fabG (BOQ57_12290), BOQ57_17320.
Step 4: 3-Hydroxyglutaryl-[acp] methyl ester => Enoylglutaryl-[acp] methyl ester. 3-Hydroxyglutaryl-[acp] methyl ester <=> Enoylglutaryl-[acp] methyl ester + H2O (R10117, EC 4.2.1.59). Catalysed by 3-hydroxyacyl-[acyl-carrier-protein] dehydratase: BOQ57_05750.
Step 5: Enoylglutaryl-[acp] methyl ester => Glutaryl-[acp] methyl ester. Reaction R10118. No gene is listed for this step.
Step 6: Glutaryl-[acp] methyl ester => 3-Ketopimeloyl-[acp] methyl ester. Glutaryl-[acp] methyl ester + Malonyl-[acyl-carrier protein] <=> 3-Ketopimeloyl-[acp] methyl ester + CO2 + Acyl-carrier protein (R10119, EC 2.3.1.179, 2.3.1.41). Catalysed by 3-oxoacyl-[acyl-carrier-protein] synthase I: BOQ57_09675, BOQ57_17330; 3-oxoacyl-[acyl-carrier-protein] synthase II: BOQ57_11050, BOQ57_17315.
Step 7: 3-Ketopimeloyl-[acp] methyl ester => 3-Hydroxypimeloyl-[acp] methyl ester. 3-Ketopimeloyl-[acp] methyl ester + NADPH + H+ <=> 3-Hydroxypimeloyl-[acp] methyl ester + NADP+ (R10120, EC 1.1.1.100). Catalysed by 3-oxoacyl-[acyl-carrier protein] reductase: fabG, BOQ57_17320.
Step 8: 3-Hydroxypimeloyl-[acp] methyl ester => Enoylpimeloyl-[acp] methyl ester. 3-Hydroxypimeloyl-[acp] methyl ester <=> Enoylpimeloyl-[acp] methyl ester + H2O (R10121, EC 4.2.1.59). Catalysed by 3-hydroxyacyl-[acyl-carrier-protein] dehydratase: BOQ57_05750.
Step 9: Enoylpimeloyl-[acp] methyl ester => Pimeloyl-[acyl-carrier protein] methyl ester. Reaction R10122. No gene is listed for this step.
Step 10: Pimeloyl-[acyl-carrier protein] methyl ester => Pimeloyl-[acyl-carrier protein]. Pimeloyl-[acyl-carrier protein] methyl ester + H2O <=> Pimeloyl-[acyl-carrier protein] + Methanol (R09725, EC 3.1.1.85). Catalysed by pimeloyl-[acyl-carrier protein] methyl ester esterase: BOQ57_01390.

Reaction sequence 21 (genes listed for only part of it):
Step 1: L-Valine <=> 3-Methyl-2-oxobutanoic acid. L-Valine + 2-Oxoglutarate <=> 3-Methyl-2-oxobutanoic acid + L-Glutamate (R01214, EC 2.6.1.42). Catalysed by branched-chain amino acid aminotransferase: BOQ57_21695.
Step 2: 3-Methyl-2-oxobutanoic acid => 2-Dehydropantoate. 5,10-Methylenetetrahydrofolate + 3-Methyl-2-oxobutanoic acid + H2O <=> Tetrahydrofolate + 2-Dehydropantoate (R01226, EC 2.1.2.11). Catalysed by 3-methyl-2-oxobutanoate hydroxymethyltransferase: BOQ57_18475.
Step 3: 2-Dehydropantoate => (R)-Pantoate. (R)-Pantoate + NADP+ <=> 2-Dehydropantoate + NADPH + H+ (R02472, EC 1.1.1.169). Catalysed by 2-dehydropantoate 2-reductase: BOQ57_05460.
Step 4: New starting compound: L-Aspartate => beta-Alanine. Reaction R00489. No gene is listed for this step.
Step 5: (R)-Pantoate + beta-Alanine => Pantothenate. ATP + (R)-Pantoate + beta-Alanine <=> AMP + Diphosphate + Pantothenate (R02473, EC 6.3.2.1). Catalysed by pantoate--beta-alanine ligase: BOQ57_18480.

Further reactions:
- Cob(II)yrinate a,c diamide => Adenosyl cobyrinate a,c diamide. 2 ATP + 2 Cob(II)yrinate a,c diamide + [Reduced NADPH---hemoprotein reductase] <=> 2 Triphosphate + 2 Adenosyl cobyrinate a,c diamide + [Oxidized NADPH---hemoprotein reductase] (R12184, EC 2.5.1.17). Catalysed by cob(I)alamin adenosyltransferase: BOQ57_08925, BOQ57_21625.
- Adenosyl cobyrinate hexaamide => Adenosyl cobinamide. ATP + Adenosyl cobyrinate hexaamide + (R)-1-Aminopropan-2-ol <=> ADP + Orthophosphate + Adenosyl cobinamide (R07302, EC 6.3.1.10). Catalysed by adenosylcobinamide-phosphate synthase: BOQ57_08350.
- Adenosyl cobyrinate hexaamide => Adenosyl cobinamide phosphate. Adenosyl cobyrinate hexaamide + D-1-Aminopropan-2-ol O-phosphate + ATP <=> Adenosyl cobinamide phosphate + ADP + Orthophosphate (R06529, EC 6.3.1.10). Catalysed by adenosylcobinamide-phosphate synthase: BOQ57_08350.
- Coproporphyrin III => Fe-coproporphyrin III. Fe-coproporphyrin III + 2 H+ <=> Coproporphyrin III + Fe2+ (R11329, EC 4.99.1.9). Catalysed by protoporphyrin/coproporphyrin ferrochelatase: BOQ57_12745.
- D-Fructose 6-phosphate => D-Mannose 6-phosphate. D-Mannose 6-phosphate <=> D-Fructose 6-phosphate (R00772, EC 5.3.1.8). Catalysed by mannose-6-phosphate isomerase: BOQ57_07000.
- D-Glucose 1-phosphate => UDP-glucose. UTP + D-Glucose 1-phosphate <=> Diphosphate + UDP-glucose (R00289, EC 2.7.7.9). Catalysed by UTP--glucose-1-phosphate uridylyltransferase: BOQ57_18135.
- UDP-glucose => UDP-glucuronate. UDP-glucose + H2O + 2 NAD+ <=> UDP-glucuronate + 2 NADH + 2 H+ (R00286, EC 1.1.1.22). Catalysed by UDPglucose 6-dehydrogenase: BOQ57_04930.
- Thiamin monophosphate => Thiamine. Thiamin monophosphate + H2O <=> Thiamine + Orthophosphate (R02135, EC 3.1.3.1). Catalysed by alkaline phosphatase: BOQ57_14330, BOQ57_14335.
- 8-Amino-7-(carboxyamino)nonanoate => Dethiobiotin. 8-Amino-7-(carboxyamino)nonanoate + ATP <=> Dethiobiotin + ADP + Orthophosphate (R12934, EC 6.3.3.3). Catalysed by dethiobiotin synthetase: BOQ57_07210.
- Chorismate => 4-Amino-4-deoxychorismate. Chorismate + L-Glutamine <=> 4-Amino-4-deoxychorismate + L-Glutamate (R01716, EC 2.6.1.85). Catalysed by para-aminobenzoate synthetase component II: BOQ57_16310; para-aminobenzoate synthetase component I: BOQ57_10095.
- 4-Amino-4-deoxychorismate => 4-Aminobenzoate. 4-Amino-4-deoxychorismate <=> 4-Aminobenzoate + Pyruvate (R05553, EC 4.1.3.38). Catalysed by 4-amino-4-deoxychorismate lyase: BOQ57_11045.
- Heme => Heme O. Heme + H2O + trans,trans-Farnesyl diphosphate <=> Heme O + Diphosphate (R07411, EC 2.5.1.141). Catalysed by heme o synthase: BOQ57_15085.
- GTP => 7,8-Dihydroneopterin 3'-triphosphate. GTP + H2O <=> 7,8-Dihydroneopterin 3'-triphosphate + Formate (R00424, EC 3.5.4.16). Catalysed by GTP cyclohydrolase IA: BOQ57_07760.
- 4-Methyl-5-(2-phosphooxyethyl)thiazole + 4-Amino-5-hydroxymethyl-2-methylpyrimidine diphosphate => Thiamin monophosphate. 4-Amino-5-hydroxymethyl-2-methylpyrimidine diphosphate + 4-Methyl-5-(2-phosphooxyethyl)thiazole <=> Diphosphate + Thiamin monophosphate (R03223, EC 2.5.1.3). Catalysed by hydroxymethylpyrimidine kinase / phosphomethylpyrimidine kinase / thiamine-phosphate diphosphorylase: BOQ57_02120.
- NAD+ => NADP+. ATP + NAD+ <=> ADP + NADP+ (R00104, EC 2.7.1.23). Catalysed by NAD+ kinase: BOQ57_15300.
- 6-Hydroxymethyl-7,8-dihydropterin diphosphate => N-[(7,8-Dihydropterin-6-yl)methyl]-4-(beta-D-ribofuranosyl)aniline 5'-phosphate. 6-Hydroxymethyl-7,8-dihydropterin diphosphate + 4-(beta-D-Ribofuranosyl)aniline 5'-phosphate <=> N-[(7,8-Dihydropterin-6-yl)methyl]-4-(beta-D-ribofuranosyl)aniline 5'-phosphate + Diphosphate (R10339, EC 2.5.1.105). Catalysed by 7,8-dihydropterin-6-yl-methyl-4-(beta-D-ribofuranosyl)aminobenzene 5'-phosphate synthase: BOQ57_21195.
- Dihydrofolate <=> Folate. Dihydrofolate + NAD+ <=> Folate + NADH + H+ (R02235, EC 1.5.1.3). Catalysed by dihydrofolate reductase: BOQ57_17285.
- Folate => Tetrahydrofolate. Tetrahydrofolate + 2 NAD+ <=> Folate + 2 NADH + 2 H+ (R00937, EC 1.5.1.3). Catalysed by dihydrofolate reductase: BOQ57_17285.
- Tetrahydrofolate <=> THF-L-glutamate. ATP + Tetrahydrofolate + L-Glutamate <=> ADP + Orthophosphate + THF-L-glutamate (R00942, EC 6.3.2.17). Catalysed by dihydrofolate synthase / folylpolyglutamate synthase: BOQ57_13715.
- Folate => Tetrahydrofolate. Tetrahydrofolate + 2 NADP+ <=> Folate + 2 NADPH + 2 H+ (R00940, EC 1.5.1.3). Catalysed by dihydrofolate reductase: BOQ57_17285.
- Dihydrofolate <=> Folate. Dihydrofolate + NADP+ <=> Folate + NADPH + H+ (R02236, EC 1.5.1.3). Catalysed by dihydrofolate reductase: BOQ57_17285.
- UDP-glucuronate <=> UDP-D-galacturonate (R01385, EC 5.1.3.6). Catalysed by UDP-glucuronate 4-epimerase: BOQ57_04770.
- 4-Amino-5-hydroxymethyl-2-methylpyrimidine => 4-Amino-2-methyl-5-(phosphooxymethyl)pyrimidine. ATP + 4-Amino-5-hydroxymethyl-2-methylpyrimidine <=> ADP + 4-Amino-2-methyl-5-(phosphooxymethyl)pyrimidine (R03471, EC 2.7.1.49). Catalysed by hydroxymethylpyrimidine kinase / phosphomethylpyrimidine kinase / thiamine-phosphate diphosphorylase: BOQ57_02120.
- Enzyme N6-(dihydrolipoyl)lysine <=> Enzyme N6-(lipoyl)lysine. Enzyme N6-(dihydrolipoyl)lysine + NAD+ <=> Enzyme N6-(lipoyl)lysine + NADH + H+ (R07618, EC 1.8.1.4). Catalysed by dihydrolipoyl dehydrogenase: BOQ57_20150.
- Pyridoxal <=> Pyridoxal phosphate. ATP + Pyridoxal <=> ADP + Pyridoxal phosphate (R00174, EC 2.7.1.35). Catalysed by pyridoxine kinase: BOQ57_05795, BOQ57_10185.
- L-Methionine => S-Adenosyl-L-methionine. Orthophosphate + Diphosphate + S-Adenosyl-L-methionine <=> ATP + L-Methionine + H2O (R00177, EC 2.5.1.6). Catalysed by S-adenosylmethionine synthetase: BOQ57_16000.
- Nicotinamide => Nicotinate. Nicotinamide + H2O <=> Nicotinate + Ammonia (R01268, EC 3.5.1.19). Catalysed by nicotinamidase/pyrazinamidase: BOQ57_21735.
- Nicotinate => Nicotinate D-ribonucleotide. Nicotinate D-ribonucleotide + Diphosphate + ADP + Orthophosphate <=> Nicotinate + 5-Phospho-alpha-D-ribose 1-diphosphate + ATP + H2O + H+ (R01724, EC 6.3.4.21). Catalysed by nicotinate phosphoribosyltransferase: BOQ57_21740.
- Cob(I)alamin => Cobamide coenzyme. ATP + Cob(I)alamin <=> Triphosphate + Cobamide coenzyme (R01492, EC 2.5.1.17). Catalysed by cob(I)alamin adenosyltransferase: BOQ57_08925, BOQ57_21625.
- Pyridoxine <=> Pyridoxine phosphate. ATP + Pyridoxine <=> ADP + Pyridoxine phosphate (R01909, EC 2.7.1.35). Catalysed by pyridoxine kinase: BOQ57_05795, BOQ57_10185.
- 3-(4-Hydroxyphenyl)pyruvate => Homogentisate. 3-(4-Hydroxyphenyl)pyruvate + Oxygen <=> Homogentisate + CO2 (R02521, EC 1.13.11.27). Catalysed by 4-hydroxyphenylpyruvate dioxygenase: BOQ57_13635.
- L-Cysteine => [Enzyme]-S-sulfanylcysteine. [Enzyme]-cysteine + L-Cysteine <=> [Enzyme]-S-sulfanylcysteine + L-Alanine (R07460, EC 2.8.1.7). Catalysed by cysteine desulfurase: BOQ57_08565.
- Octanoic acid => [Lipoyl-carrier protein E2]-N6-octanoyl-L-lysine. ATP + Octanoic acid + Lipoyl-carrier protein E2 <=> [Lipoyl-carrier protein E2]-N6-octanoyl-L-lysine + AMP + Diphosphate (R12429, EC 6.3.1.20). Catalysed by lipoate---protein ligase: lplA (BOQ57_15210).
- 7,8-Dihydrobiopterin => Tetrahydrobiopterin. Tetrahydrobiopterin + NADP+ <=> 7,8-Dihydrobiopterin + NADPH + H+ (R11765, EC 1.5.1.3). Catalysed by dihydrofolate reductase: BOQ57_17285.
- THF-polyglutamate <=> THF-polyglutamate. ATP + THF-polyglutamate(n) + L-Glutamate <=> ADP + Orthophosphate + THF-polyglutamate(n+1) (R04241, EC 6.3.2.17). Catalysed by dihydrofolate synthase / folylpolyglutamate synthase: BOQ57_13715.

Other genes on the map:
- BOQ57_08545: SCP2 domain-containing protein [K24843]

The pathway described above: Biosynthesis of cofactors - Aeromonas hydrophila MX16A
KEGG pathway aaj01240

Modules complete in this genome:
- Riboflavin biosynthesis, plants and bacteria, GTP => riboflavin/FMN/FAD (M00125)
- Tetrahydrofolate biosynthesis, GTP => THF (M00126)
- Thiamine biosynthesis, prokaryotes, AIR (+ DXP/tyrosine) => TMP/TPP (M00127)
- Adenine ribonucleotide biosynthesis, IMP => ADP,ATP (M00049)
- De novo pyrimidine biosynthesis, glutamine (+ PRPP) => UMP (M00051)
- Pyrimidine ribonucleotide biosynthesis, UMP => UDP/UTP,CDP/CTP (M00052)
- C1-unit interconversion, prokaryotes (M00140)
- NAD biosynthesis, aspartate => quinolinate => NAD (M00115)
- Menaquinone biosynthesis, chorismate (+ polyprenyl-PP) => menaquinol (M00116)
- Ubiquinone biosynthesis, prokaryotes, chorismate (+ polyprenyl-PP) => ubiquinol (M00117)
- Glutathione biosynthesis, glutamate => glutathione (M00118)
- Coenzyme A biosynthesis, pantothenate => CoA (M00120)
- Heme biosynthesis, plants and bacteria, glutamate => heme (M00121)
- Biotin biosynthesis, pimeloyl-ACP/CoA => biotin (M00123)
- Pyridoxal phosphate biosynthesis, erythrose-4P => pyridoxal-P (M00124)
- Siroheme biosynthesis, glutamyl-tRNA => siroheme (M00846)
- Lipoic acid biosynthesis, plants and bacteria, octanoyl-ACP => dihydrolipoyl-E2/H (M00881)
- Molybdenum cofactor biosynthesis, GTP => molybdenum cofactor (M00880)
- Ubiquinone biosynthesis, O2-independent, prokaryotes, chorismate (+ polyprenyl-PP) => ubiquinol (M00989)
